Aromatic Compounds Degradation, Toluene Pathway in an organism or community that the file does not name
Subsystem of SRR9220573.asm1 (Gibbons-Lab/2021_microbiome_course_data), a genome-scale metabolic model of an organism or community that the file does not name. It holds 9 reactions and 1 gene.
The model file names no subsystems; reactions are grouped by the subsystem or pathway that their identifiers have in BiGG, VMH, KEGG or MetaCyc, so a group may be only a fragment of its pathway.

1. Toluene monooxygenase  pWW0, EC 1.14.13.-
   H+ + NADH + O2 + P-methyltoluene -> 4-methylbenzyl alcohol + H2O + NAD+  (cytosol)

2. Benzyl alcohol dehydrogenase, EC 1.1.1.21, 1.1.1.90
   4-methylbenzyl alcohol + NAD+ -> P-methylbenzaldehyde + H+ + NADH  (cytosol)

3. Benzaldehyde dehydrogenase, EC 1.2.1.28, 1.2.1.3, 1.2.1.7
   P-methylbenzaldehyde + H2O + NAD+ -> 2 H+ + NADH + P-toluate  (cytosol)

4. Benzoate 1 2 dioxygenase, EC 1.14.12.-, 1.14.12.10
   H+ + NADH + O2 + P-toluate -> Cis-1,2-Dihydroxy-4-methylcyclohexa-3,5-diene-1-carboxylate + NAD+  (cytosol)

5. 1 2 dihydrodihydroxybenzoate dehydrogenase, EC 1.3.1.67
   Cis-1,2-Dihydroxy-4-methylcyclohexa-3,5-diene-1-carboxylate + NAD+ -> 4-Methylcatechol + CO2 + NADH  (cytosol)

6. Catechol 2 3 dioxygenase, EC 1.13.11.2
   4-Methylcatechol + O2 -> H+ + 2-Hydroxy-5-methyl-cis,cis-muconic semialdehyde  (cytosol)

7. 2 hydroxymuconic semi aldehyde  p xylene, EC 3.7.1.9
   H2O + 2-Hydroxy-5-methyl-cis,cis-muconic semialdehyde -> 2-Hydroxy-cis-hex-2,4-dienoate + Formate + H+  (cytosol)

8. 2 oxopent 4 enoate hydratase p xylene, EC 4.2.1.132, 4.2.1.80
   2-Hydroxy-cis-hex-2,4-dienoate + H2O -> 4-Hydroxy-2-oxohexanoic acid  (cytosol)

9. 4-hydroxy-2-oxopentanoate aldolase(p-xylene), EC 4.1.2.n4, 4.1.3.39, 4.1.3.43
   4-Hydroxy-2-oxohexanoic acid -> Propanal + Pyruvate  (cytosol)
   Genes: k141_32_124